One subsystem of iSG601_1 (TrinhLab/ctherm-gem), a genome-scale metabolic model of Acetivibrio thermocellus DSM 1313: 12 reactions and 5 genes.

- H2O + NAD+_C21H27N7O14P2 + (S)-Methylmalonate semialdehyde_C4H6O3 -> NADH_C21H29N7O14P2 + H+_p+1 + Methylmalonate_C4H6O4 in the cytosol. (S)-Methylmalonate semialdehyde:NAD+ oxidoreductase (EC 1.2.1.3), encoded by Clo1313_2911.
- 2-Methylpropanoyl-CoA_C25H42N7O17P3S + 2 NADPH_C21H30N7O17P3 + 2 H+_p+1 -> Isobutanol_C4H10O + CoA_C21H36N7O16P3S + 2 NADP+_C21H28N7O17P3 in the cytosol. Alcohol dehydrogenase, isobutanol forming (EC 1.1.1.1, 1.2.1.57), encoded by Clo1313_1354.
- CoA_C21H36N7O16P3S + 2 Oxidized ferredoxin + 3-Methyl-2-oxobutanoic acid_C5H8O3 -> CO2_CO2 + H+_p+1 + 2 Reduced ferredoxin + 2-Methylpropanoyl-CoA_C25H42N7O17P3S in the cytosol. 3-methyl-2-oxobutanoate:ferredoxin oxidoreductase (decarboxylating;CoA-2-methylpropanoylating) (EC 1.2.7.7), encoded by Clo1313_1354.
- ATP + CO2_CO2 + Propanoyl-CoA_C24H40N7O17P3S -> ADP_C10H15N5O10P2 + Orthophosphate_H3O4P + H+_p+1 + (S)-Methylmalonyl-CoA_C25H40N7O19P3S in the cytosol. Propanoyl-CoA:carbon-dioxide ligase (ADP-forming) (EC 6.4.1.3), encoded by Clo1313_1526.
- CoA_C21H36N7O16P3S + 2 Oxidized ferredoxin + 4-Methyl-2-oxopentanoate_C6H10O3 -> CO2_CO2 + H+_p+1 + 2 Reduced ferredoxin + 3-Methylbutanoyl-CoA_C26H44N7O17P3S in the cytosol. 4-methyl-2-oxopentanoate:ferredoxin oxidoreductase (decarboxylating; CoA-3-methylbutanoylating) (EC 1.2.7.7), encoded by Clo1313_1354.
- CoA_C21H36N7O16P3S + 2 Oxidized ferredoxin + (S)-3-Methyl-2-oxopentanoic acid_C6H10O3 -> CO2_CO2 + H+_p+1 + 2 Reduced ferredoxin + (S)-2-Methylbutanoyl-CoA_C26H44N7O17P3S in the cytosol. (S)-3-methyl-2-oxopentanoate:ferredoxin oxidoreductase (decarboxylating; CoA-2-methylbutanoylating) (EC 1.2.7.7), encoded by Clo1313_1354.
- NAD+_C21H27N7O14P2 + CoA_C21H36N7O16P3S + (S)-Methylmalonate semialdehyde_C4H6O3 -> NADH_C21H29N7O14P2 + CO2_CO2 + H+_p+1 + Propanoyl-CoA_C24H40N7O17P3S in the cytosol. (S)-Methylmalonate semialdehyde:NAD+ oxidoreductase (CoA-propanoylating) (EC 1.2.1.27), no gene assigned.
- 3-Hydroxyisovaleryl-CoA_C26H44N7O18P3S <-> H2O + 3-Methylcrotonyl-CoA_C26H42N7O17P3S in the cytosol. 3-Hydroxyisopentyl-CoA hydro-lyase (EC 4.2.1.17), encoded by Clo1313_2312.
- (2S,3S)-3-Hydroxy-2-methylbutanoyl-CoA_C26H44N7O18P3S <-> H2O + 2-Methylbut-2-enoyl-CoA_C26H42N7O17P3S in the cytosol. (2S,3S)-3-Hydroxy-2-methylbutanoyl-CoA hydro-liase (EC 4.2.1.17), encoded by Clo1313_2312.
- L-Glutamate_C5H9NO4 + 4-Methyl-2-oxopentanoate_C6H10O3 -> 2-Oxoglutarate_C5H6O5 + L-Leucine_C6H13NO2 in the cytosol. L-Leucine:2-oxoglutarate aminotransferase (EC 2.6.1.6, 2.6.1.42, 2.6.1.67), encoded by Clo1313_1364.
- 2-Oxoglutarate_C5H6O5 + L-Valine_C5H11NO2 <-> L-Glutamate_C5H9NO4 + 3-Methyl-2-oxobutanoic acid_C5H8O3 in the cytosol. L-Valine:2-oxoglutarate aminotransferase (EC 2.6.1.6, 2.6.1.42), encoded by Clo1313_1364.
- 2-Oxoglutarate_C5H6O5 + L-Isoleucine_C6H13NO2 <-> L-Glutamate_C5H9NO4 + (S)-3-Methyl-2-oxopentanoic acid_C6H10O3 in the cytosol. L-Isoleucine:2-oxoglutarate aminotransferase (EC 2.6.1.42), encoded by Clo1313_1364.

Subsystem: Valine, leucine and isoleucine degradation